C_beijerinckii_13821 (DriesClose/Validation-PaRMMoSaHN): jasmonic acid biosynthesis
Organism: an organism or community that the file does not name
20 reactions and 3 genes.

- CoA + 3-Oxoadipyl-CoA => Acetyl-CoA + Succinyl-CoA in the cytosol. Succinyl-CoA:acetyl-CoA C-acyltransferase (EC 2.3.1.9, 2.3.1.16), encoded by EGBHEG_13825 or EGBHEG_24725. KEGG R00829; MetaNetX MNXR94967.
- Acetyl-CoA + Propionyl-CoA <=> CoA + 2-Methylacetoacetyl-CoA in the cytosol. acetyl-CoA:propanoyl-CoA 2-C-acetyltransferase (EC 2.3.1.9, 2.3.1.16), encoded by EGBHEG_13825 or EGBHEG_24725. KEGG R00927; MetaNetX MNXR95195.
- Acetyl-CoA + Butyryl-CoA <=> CoA + 3-Oxohexanoyl-CoA in the cytosol. butanoyl-CoA:acetyl-CoA C-butanoyltransferase (EC 2.3.1.9, 2.3.1.16), encoded by EGBHEG_13825 or EGBHEG_24725. KEGG R01177; MetaNetX MNXR95196.
- Acetyl-CoA + Octanoyl-CoA <=> CoA + 3-Oxodecanoyl-CoA in the cytosol. Octanoyl-CoA:acetyl-CoA C-acyltransferase (EC 2.3.1.9, 2.3.1.16), encoded by EGBHEG_13825 or EGBHEG_24725. KEGG R03778; MetaNetX MNXR95198.
- Acetyl-CoA + Myristoyl-CoA <=> CoA + 3-Oxopalmitoyl-CoA in the cytosol. myristoyl-CoA:acetylCoA C-myristoyltransferase (EC 2.3.1.9, 2.3.1.16), encoded by EGBHEG_13825 or EGBHEG_24725. KEGG R03991; MetaNetX MNXR95203.
- Acetyl-CoA + Decanoyl-CoA <=> CoA + 3-Oxododecanoyl-CoA in the cytosol. Decanoyl-CoA:acetyl-CoA C-acyltransferase (EC 2.3.1.9, 2.3.1.16), encoded by EGBHEG_13825 or EGBHEG_24725. KEGG R04742; MetaNetX MNXR95200.
- Acetyl-CoA + Hexanoyl-CoA <=> CoA + 3-Oxooctanoyl-CoA in the cytosol. Hexanoyl-CoA:acetyl-CoA C-acyltransferase (EC 2.3.1.9, 2.3.1.16), encoded by EGBHEG_13825 or EGBHEG_24725. KEGG R04747; MetaNetX MNXR109092.
- CoA + Benzoyl acetyl-CoA <=> H+ + Acetyl-CoA + Benzoyl-CoA in the cytosol. rxn03796 (EC 2.3.1.9, 2.3.1.16), encoded by EGBHEG_13825 or EGBHEG_24725. KEGG R05506; MetaNetX MNXR109642.
- Acetyl-CoA + Acyl-CoA <=> CoA + 3-Oxoacyl-CoA in the cytosol. Acyl-CoA:acetyl-CoA C-acyltransferase (EC 2.3.1.9, 2.3.1.16), encoded by EGBHEG_13825 or EGBHEG_24725. KEGG R00391; MetaNetX MNXR100928.
- Acetyl-CoA + Lauroyl-CoA <=> CoA + 3-Oxotetradecanoyl-CoA in the cytosol. Lauroyl-CoA:acetyl-CoA C-acyltransferase (EC 2.3.1.9, 2.3.1.16), encoded by EGBHEG_13825 or EGBHEG_24725. KEGG R03858; MetaNetX MNXR95201.
- Acetyl-CoA + OPC6-CoA <=> CoA + 3-Oxo-OPC8-CoA in the cytosol. rxn07681 (EC 2.3.1.9, 2.3.1.16), encoded by EGBHEG_13825 or EGBHEG_24725. KEGG R07891; MetaNetX MNXR111474.
- Acetyl-CoA + OPC4-CoA <=> CoA + 3-Oxo-OPC6-CoA in the cytosol. rxn07685 (EC 2.3.1.9, 2.3.1.16), encoded by EGBHEG_13825 or EGBHEG_24725. KEGG R07895; MetaNetX MNXR111478.
- Acetyl-CoA + (+)-7-Isojasmonic acid CoA <=> CoA + 3-Oxo-OPC4-CoA in the cytosol. rxn07689 (EC 2.3.1.9, 2.3.1.16), encoded by EGBHEG_13825 or EGBHEG_24725. KEGG R07899; MetaNetX MNXR111482.
- Acetyl-CoA + (4Z,7Z,10Z,13Z,16Z,19Z)-Docosahexaenoyl-CoA <=> CoA + (6Z,9Z,12Z,15Z,18Z,21Z)-3-Oxotetracosahexa-6,9,12,15,18,21-enoyl-CoA in the cytosol. rxn07727 (EC 2.3.1.9, 2.3.1.16), encoded by EGBHEG_13825 or EGBHEG_24725. KEGG R07937; MetaNetX MNXR111520.
- Acetyl-CoA + (4Z,7Z,10Z,13Z,16Z)-Docosapentaenoyl-CoA <=> CoA + (6Z,9Z,12Z,15Z,18Z)-3-Oxotetracosapenta-6,9,12,15,18-enoyl-CoA in the cytosol. rxn07743 (EC 2.3.1.9, 2.3.1.16), encoded by EGBHEG_13825 or EGBHEG_24725. KEGG R07953; MetaNetX MNXR111536.
- CoA + 7-Methyl-3-oxo-6-octenoyl-CoA <=> Acetyl-CoA + 5-Methylhex-4-enoyl-CoA in the cytosol. 7-methyl-3-oxo-6-octenoyl-CoA:acetyl-CoA C-acyltransferase (EC 2.3.1.9, 2.3.1.16), encoded by EGBHEG_13825 or EGBHEG_24725. KEGG R08091; MetaNetX MNXR111670.
- CoA + 5-Methyl-3-oxo-4-hexenoyl-CoA <=> H+ + Acetyl-CoA + Dimethylacryloyl-CoA in the cytosol. 3-methylcrotonyl-CoA:acetyl-CoA C-acyltransferase (EC 2.3.1.9, 2.3.1.16), encoded by EGBHEG_13825 or EGBHEG_24725. KEGG R08095; MetaNetX MNXR111674.
- NADP + OPC-8:0 <=> H+ + NADPH + 12-OPDA in the cytosol. 8-[(1R,2R)-3-oxo-2-{(Z)-pent-2-enyl}cyclopentyl]octanoate:NADP+ 4-oxidoreductase (EC 1.3.1.42), encoded by EGBHEG_25745. KEGG R03401; MetaNetX MNXR108148.
- CoA + 3alpha,7alpha-Dihydroxy-5beta-24-oxocholestanoyl-CoA => Propionyl-CoA + Chenodeoxyglycocholoyl-CoA in the cytosol. acetyl-CoA C-acyltransferase, putative / 3-ketoacyl-CoA thiolase, putative (EC 2.3.1.9, 2.3.1.16), encoded by EGBHEG_13825 or EGBHEG_24725.
- CoA + 3-Oxostearoyl-CoA => H+ + Acetyl-CoA + Palmitoyl-CoA in the cytosol. 3-ketoacyl-CoA thiolase (EC 2.3.1.9, 2.3.1.16), encoded by EGBHEG_13825 or EGBHEG_24725.

Genes: EGBHEG_13825, EGBHEG_24725, EGBHEG_25745